Citrate cycle (TCA cycle) in Moraxella catarrhalis BBH18
Subsystem of 1236608.7 (emmamglass/PATHGENN), a genome-scale metabolic model of Moraxella catarrhalis BBH18. It holds 11 reactions and 13 genes.
The model file names no subsystems; reactions are grouped by the subsystem or pathway that their identifiers have in BiGG, VMH, KEGG or MetaCyc, so a group may be only a fragment of its pathway.
Identifiers like mct:MCR_1072 are KEGG genes, often of other species, which seem to stand in for this genome's matching genes.

1. Fumarate Hydratase (rxn33856_c), EC 4.2.1.2
   L-Malate <=> Fumarate + H2O  (cytosol)
   Genes: mct:MCR_1072 or mct:MCR_1744

2. Complex_II (rxn30643_c), EC 1.3.5.1
   Succinate + Q <=> QH2 + Fumarate  (cytosol)
   Genes: mct:MCR_0068 or mct:MCR_0066 or mct:MCR_0069 or mct:MCR_0067

3. Malate Dehydrogenase (Nad) (rxn34245_c), EC 1.1.1.299, 1.1.1.37
   NAD + L-Malate <=> NADH + Oxaloacetate + H+  (cytosol)
   Genes: mct:MCR_1446

4. Citrate Synthase (rxn34204_c), EC 2.3.3.1, 2.3.3.16, 2.3.3.3
   H2O + Acetyl-CoA + Oxaloacetate => CoA + H+ + Citrate  (cytosol)
   Genes: mct:MCR_0064

5. Aconitate Hydratase (rxn33231_c), EC 4.2.1.3, 4.2.1.4
   Citrate <=> H2O + cis-Aconitate  (cytosol)
   Genes: hyf:DTO96_101282 or mct:MCR_0394

6. Aconitate Hydratase, Cytoplasmic, Putative / Citrate Hydro-Lyase/Aconitase, Putative (rxn34304_c), EC 4.2.1.3
   cis-Aconitate + H2O <=> Isocitrate  (cytosol)
   Genes: hyf:DTO96_101282 or mct:MCR_0394

7. Isocitrate:Nadp+ Oxidoreductase (rxn32171_c), EC 1.1.1.42
   Isocitrate + NADP <=> NADPH + H+ + Oxalosuccinate  (cytosol)
   Genes: mct:MCR_0327

8. IDH (ambiguous) (rxn25051_c), EC 1.1.1.42, 4.1.1.-
   Oxalosuccinate + H+ => 2-Oxoglutarate + CO2  (cytosol)
   Genes: mct:MCR_0327

9. 2-Oxoglutarate Dehydrogenase E1 Component, Putative / Oxoglutarate Decarboxylase, Putative / Alpha-Ketoglutaric Dehydrogenase, Putative (rxn31217_c), EC 1.2.4.2
   2-Oxoglutarate + TPP + H+ => 3-Carboxy-1-hydroxypropyl-ThPP + CO2  (cytosol)
   Genes: mct:MCR_0071

10. 2-oxoglutarate dehydrogenase E1 component, putative / oxoglutarate decarboxylase, putative / alpha-ketoglutaric dehydrogenase, putative (rxn31243_c), EC 1.2.4.2
   3-Carboxy-1-hydroxypropyl-ThPP + Enzyme N6-(lipoyl)lysine <=> TPP + S-Succinyldihydrolipoamide-E  (cytosol)
   Genes: mct:MCR_0071

11. 2-oxoacid dehydrogenase family protein (rxn31235_c), EC 2.3.1.61
   Succinyl-CoA + Dihydrolipoamide-E <=> S-Succinyldihydrolipoamide-E + CoA  (cytosol)
   Genes: mct:MCR_0072

Genes: mct:MCR_1072, mct:MCR_1744, mct:MCR_0327, mct:MCR_1446, mct:MCR_0072, hyf:DTO96_101282, mct:MCR_0394, mct:MCR_0071, mct:MCR_0068, mct:MCR_0066, mct:MCR_0069, mct:MCR_0067, mct:MCR_0064